tRNA charging pathway in an organism or community that the file does not name
Subsystem of Oxford Tomato Core Model (taritkonuntakiet/dphil-fba-models), a genome-scale metabolic model of an organism or community that the file does not name. It holds 20 reactions.

reaction | equation | compartment | EC | gene rule | PMID
LEUCINE_TRNA_LIGASE_RXN_c: LEUCINE--TRNA-LIGASE-RXN:Leucine--tRNA ligase | 0.35 aATP + LEU_tRNAs + L-Leucine + 0.65 ATP + H+ -> Charged LEU tRNAs + AMP + 0.65 PPi + 0.35 aPPI | cytoplasm | 6.1.1.4 | - | -
ASPARTATE_TRNA_LIGASE_RXN_c: ASPARTATE--TRNA-LIGASE-RXN:Aspartate--tRNA ligase | 0.65 ATP + H+ + 0.35 aATP + L-ASPARTATE + ASP_tRNAs -> 0.65 PPi + 0.35 aPPI + AMP + Charged ASP tRNAs | cytoplasm | 6.1.1.12 | - | -
GLUTAMINE_TRNA_LIGASE_RXN_c: GLUTAMINE--TRNA-LIGASE-RXN:Glutamine--tRNA ligase | H+ + L-Glutamine + 0.65 ATP + 0.35 aATP + GLN_tRNAs -> 0.35 aPPI + 0.65 PPi + AMP + Charged GLN tRNAs | cytoplasm | 6.1.1.18 | - | -
GLURS_RXN_c: GLURS-RXN:Glutamate--tRNA ligase | 0.65 ATP + 0.35 aATP + H+ + L-Glutamate + GLT_tRNAs -> AMP + 0.65 PPi + 0.35 aPPI + Charged GLT tRNAs | cytoplasm | 6.1.1.17 | - | -
TRP_TRNA_LIGASE_RXN_c: TRYTOPHAN--TRNA-LIGASE-RXN:Tryptophan--tRNA ligase | L-Tryptophan + 0.65 ATP + Charged TRP tRNAs + 0.35 aATP -> 0.65 PPi + AMP + Charged TRP tRNAs + 0.35 aPPI + H+ | cytoplasm | 6.1.1.4 | - | -
SERINE_TRNA_LIGASE_RXN_c: SERINE--TRNA-LIGASE-RXN:Serine--tRNA ligase | SER_tRNAs + L-Serine + H+ + 0.65 ATP + 0.35 aATP -> AMP + 0.65 PPi + 0.35 aPPI + Charged SER tRNAs | cytoplasm | 6.1.1.11 | - | -
HISTIDINE_TRNA_LIGASE_RXN_c: HISTIDINE--TRNA-LIGASE-RXN:Histidine--tRNA ligase | H+ + HIS_tRNAs + 0.35 aATP + L-Histidine + 0.65 ATP -> 0.35 aPPI + Charged HIS tRNAs + 0.65 PPi + AMP | cytoplasm | 6.1.1.21 | - | -
THREONINE_TRNA_LIGASE_RXN_c: THREONINE--TRNA-LIGASE-RXN:Threonine--tRNA ligase | H+ + 0.65 ATP + THR_tRNAs + 0.35 aATP + L-Threonine -> 0.35 aPPI + 0.65 PPi + AMP + Charged THR tRNAs | cytoplasm | 6.1.1.3 | - | -
CYS_TRNA_LIGASE_RXN_c: CYSTEINE--TRNA-LIGASE-RXN:Cysteine--tRNA ligase | 0.35 aATP + L-Cysteine + 0.65 ATP + Charged CYS tRNAs -> 0.65 PPi + Charged CYS tRNAs + AMP + 0.35 aPPI + H+ | cytoplasm | 6.1.1.4 | - | -
LYSINE_TRNA_LIGASE_RXN_c: LYSINE--TRNA-LIGASE-RXN:Lysine--tRNA ligase | H+ + L-Lysine + 0.65 ATP + 0.35 aATP + LYS_tRNAs -> 0.65 PPi + AMP + 0.35 aPPI + Charged LYS tRNAs | cytoplasm | 6.1.1.6 | - | -
ISOLEUCINE_TRNA_LIGASE_RXN_c: ISOLEUCINE--TRNA-LIGASE-RXN:Isoleucine--tRNA ligase | 0.65 ATP + H+ + L-Isoleucine + ILE_tRNAs + 0.35 aATP -> AMP + Charged ILE tRNAs + 0.65 PPi + 0.35 aPPI | cytoplasm | 6.1.1.5 | - | -
GLYCINE_TRNA_LIGASE_RXN_c: GLYCINE--TRNA-LIGASE-RXN:Glycine--tRNA ligase | GLY_tRNAs + H+ + 0.65 ATP + 0.35 aATP + Glycine -> AMP + 0.35 aPPI + 0.65 PPi + Charged GLY tRNAs | cytoplasm | 6.1.1.14 | - | -
ALANINE_TRNA_LIGASE_RXN_c: ALANINE--TRNA-LIGASE-RXN:Alanine--tRNA ligase | 0.65 ATP + L-ALPHA-ALANINE + 0.35 aATP + H+ + ALA_tRNAs -> 0.35 aPPI + Charged ALA tRNAs + AMP + 0.65 PPi | cytoplasm | 6.1.1.7 | - | -
PHENYLALANINE_TRNA_LIGASE_RXN_c: PHENYLALANINE--TRNA-LIGASE-RXN:Phenylalanine--tRNA ligase | H+ + 0.35 aATP + PHE_tRNAs + 0.65 ATP + L-Phenylalanine -> AMP + 0.35 aPPI + Charged PHE tRNAs + 0.65 PPi | cytoplasm | 6.1.1.20 | - | -
TYROSINE_TRNA_LIGASE_RXN_c: TYROSINE--TRNA-LIGASE-RXN:Tyrosine--tRNA ligase | H+ + L-Tyrosine + 0.65 ATP + TYR_tRNAs + 0.35 aATP -> 0.65 PPi + 0.35 aPPI + Charged TYR tRNAs + AMP | cytoplasm | 6.1.1.1 | - | -
VALINE_TRNA_LIGASE_RXN_c: VALINE--TRNA-LIGASE-RXN:Valine--tRNA ligase | 0.65 ATP + L-Valine + 0.35 aATP + VAL_tRNAs + H+ -> 0.35 aPPI + AMP + 0.65 PPi + Charged VAL tRNAs | cytoplasm | 6.1.1.9 | - | -
METHIONINE_TRNA_LIGASE_RXN_c: METHIONINE--TRNA-LIGASE-RXN:Methionine--tRNA ligase | 0.65 ATP + MET_tRNAs + 0.35 aATP + L-Methionine + H+ -> 0.35 aPPI + AMP + Charged MET tRNAs + 0.65 PPi | cytoplasm | 6.1.1.10 | - | -
PRO_TRNA_LIGASE_RXN_c: PROLINE--TRNA-LIGASE-RXN:Proline--tRNA ligase | Charged PRO tRNAs + L-Proline + 0.35 aATP + 0.65 ATP -> 0.35 aPPI + H+ + AMP + 0.65 PPi + Charged PRO tRNAs | cytoplasm | 6.1.1.4 | - | -
ASPARAGINE_TRNA_LIGASE_RXN_c: ASPARAGINE--TRNA-LIGASE-RXN:Asparagine--tRNA ligase | 0.35 aATP + ASN_tRNAs + 0.65 ATP + H+ + L-Asparagine -> 0.35 aPPI + AMP + Charged ASN tRNAs + 0.65 PPi | cytoplasm | 6.1.1.22 | - | -
ARGININE_TRNA_LIGASE_RXN_c: ARGININE--TRNA-LIGASE-RXN:Arginine--tRNA ligase | H+ + ARG_tRNAs + L-Arginine + 0.35 aATP + 0.65 ATP -> AMP + 0.35 aPPI + 0.65 PPi + Charged ARG tRNAs | cytoplasm | 6.1.1.19 | - | -